Pathway: Metabolic pathways - Sulfurimonas autotrophica (part 3 of 5)
KEGG pathway sua01100
Organism: Sulfurimonas autotrophica (Prokaryotes > Bacteria > Campylobacterota > Sulfurimonas)
Derived from the reference map by orthology, which does not show that the pathway is active here.

[KDO2-lipid A biosynthesis, Raetz pathway, LpxL-LpxM type (module M00060, partly present)]
1. UDP-N-acetyl-alpha-D-glucosamine <=> UDP-3-O-(3-hydroxytetradecanoyl)-N-acetylglucosamine. (3R)-3-Hydroxytetradecanoyl-[acyl-carrier protein] + UDP-N-acetyl-alpha-D-glucosamine <=> Acyl-carrier protein + UDP-3-O-(3-hydroxytetradecanoyl)-N-acetylglucosamine (R04567, EC 2.3.1.129). Catalysed by UDP-N-acetylglucosamine acyltransferase: Saut_1475.
2. UDP-3-O-(3-hydroxytetradecanoyl)-N-acetylglucosamine <=> UDP-3-O-(3-hydroxytetradecanoyl)-D-glucosamine. UDP-3-O-(3-hydroxytetradecanoyl)-N-acetylglucosamine + H2O <=> UDP-3-O-(3-hydroxytetradecanoyl)-D-glucosamine + Acetate (R04587, EC 3.5.1.108). Catalysed by UDP-3-O-[3-hydroxymyristoyl] N-acetylglucosamine deacetylase: Saut_0698.
3. UDP-3-O-(3-hydroxytetradecanoyl)-D-glucosamine <=> UDP-2,3-bis(3-hydroxytetradecanoyl)glucosamine. UDP-3-O-(3-hydroxytetradecanoyl)-D-glucosamine + (3R)-3-Hydroxytetradecanoyl-[acyl-carrier protein] <=> UDP-2,3-bis(3-hydroxytetradecanoyl)glucosamine + Acyl-carrier protein (R04550, EC 2.3.1.191). Catalysed by UDP-3-O-[3-hydroxymyristoyl] glucosamine N-acyltransferase: Saut_1093.
4. UDP-2,3-bis(3-hydroxytetradecanoyl)glucosamine <=> Lipid X. UDP-2,3-bis(3-hydroxytetradecanoyl)glucosamine + H2O <=> UMP + Lipid X (R04549, EC 3.6.1.54). Catalysed by UDP-2,3-diacylglucosamine hydrolase: Saut_0623.
5. UDP-2,3-bis(3-hydroxytetradecanoyl)glucosamine + Lipid X <=> Lipid A disaccharide. UDP-2,3-bis(3-hydroxytetradecanoyl)glucosamine + Lipid X <=> UDP + Lipid A disaccharide (R04606, EC 2.4.1.182). Catalysed by lipid-A-disaccharide synthase: Saut_1003.
6. Lipid A disaccharide <=> 2,3,2'3'-Tetrakis(3-hydroxytetradecanoyl)-D-glucosaminyl-1,6-beta-D-glucosamine 1,4'-bisphosphate. ATP + Lipid A disaccharide <=> ADP + 2,3,2'3'-Tetrakis(3-hydroxytetradecanoyl)-D-glucosaminyl-1,6-beta-D-glucosamine 1,4'-bisphosphate (R04657, EC 2.7.1.130). Catalysed by tetraacyldisaccharide 4'-kinase: Saut_0897.
7. 2,3,2'3'-Tetrakis(3-hydroxytetradecanoyl)-D-glucosaminyl-1,6-beta-D-glucosamine 1,4'-bisphosphate <=> 3-Deoxy-D-manno-octulosonyl-lipid IV(A). 2,3,2'3'-Tetrakis(3-hydroxytetradecanoyl)-D-glucosaminyl-1,6-beta-D-glucosamine 1,4'-bisphosphate + CMP-3-deoxy-D-manno-octulosonate <=> 3-Deoxy-D-manno-octulosonyl-lipid IV(A) + CMP (R04658, EC 2.4.99.12). Catalysed by 3-deoxy-D-manno-octulosonic-acid transferase: Saut_1762.
8. 3-Deoxy-D-manno-octulosonyl-lipid IV(A) <=> KDO2-lipid IVA. 3-Deoxy-D-manno-octulosonyl-lipid IV(A) + CMP-3-deoxy-D-manno-octulosonate <=> KDO2-lipid IVA + CMP (R05074, EC 2.4.99.13). Catalysed by 3-deoxy-D-manno-octulosonic-acid transferase: Saut_1762.
9. KDO2-lipid IVA <=> Lauroyl-KDO2-lipid IV(A). Dodecanoyl-[acyl-carrier protein] + KDO2-lipid IVA <=> Lauroyl-KDO2-lipid IV(A) + Acyl-carrier protein (R05146, EC 2.3.1.241). Catalysed by Kdo2-lipid IVA lauroyltransferase/acyltransferase: Saut_1738.
10. Lauroyl-KDO2-lipid IV(A) <=> KDO2-lipid A. Reaction R05075. No gene is listed for this step.

[Methionine biosynthesis, aspartate => homoserine => methionine (module M00017, partly present)]
1. L-Aspartate <=> 4-Phospho-L-aspartate. Reaction R00480 (Saut_1702), as in step 1 of module M00016.
2. 4-Phospho-L-aspartate <=> L-Aspartate 4-semialdehyde. Reaction R02291 (Saut_0664), as in step 2 of module M00016.
3. L-Aspartate 4-semialdehyde <=> L-Homoserine. Reaction R01773 (Saut_1911), as in step 3 of module M00018. Alternatively: Reaction R01775 (Saut_1911), as in step 3 of module M00018.
4. L-Homoserine <=> O-Succinyl-L-homoserine. Succinyl-CoA + L-Homoserine <=> CoA + O-Succinyl-L-homoserine (R01777, EC 2.3.1.46). Catalysed by homoserine O-acetyltransferase/O-succinyltransferase: Saut_0857.
5. O-Succinyl-L-homoserine <=> L-Cystathionine. Reaction R03260. No gene is listed for this step.
6. From the product of step 3: L-Homoserine <=> O-Phospho-L-homoserine. Reaction R01771 (Saut_0700, Saut_0089), as in step 4 of module M00018.
7. O-Phospho-L-homoserine <=> L-Cystathionine. Reaction R13363. No gene is listed for this step.
8. L-Cystathionine <=> L-Homocysteine. L-Cystathionine + H2O <=> L-Homocysteine + Ammonia + Pyruvate (R01286, EC 4.4.1.13). Catalysed by cysteine-S-conjugate beta-lyase: Saut_1639.
9. L-Homocysteine <=> L-Methionine. 5-Methyltetrahydrofolate + L-Homocysteine <=> Tetrahydrofolate + L-Methionine (R00946, EC 2.1.1.13). Catalysed by 5-methyltetrahydrofolate--homocysteine methyltransferase: Saut_2111. Alternatively: 5-Methyltetrahydropteroyltri-L-glutamate + L-Homocysteine <=> Tetrahydropteroyltri-L-glutamate + L-Methionine (R04405, EC 2.1.1.14). Catalysed by 5-methyltetrahydropteroyltriglutamate--homocysteine methyltransferase: Saut_1236.

[Pimeloyl-ACP biosynthesis, BioC-BioH pathway, malonyl-ACP => pimeloyl-ACP (module M00572, partly present)]
1. Malonyl-[acyl-carrier protein] <=> Malonyl-[acp] methyl ester. S-Adenosyl-L-methionine + Malonyl-[acyl-carrier protein] <=> S-Adenosyl-L-homocysteine + Malonyl-[acp] methyl ester (R09543, EC 2.1.1.197). Catalysed by malonyl-CoA O-methyltransferase: Saut_2134.
2. Malonyl-[acp] methyl ester <=> 3-Ketoglutaryl-[acp] methyl ester. Malonyl-[acp] methyl ester + Malonyl-[acyl-carrier protein] <=> 3-Ketoglutaryl-[acp] methyl ester + CO2 + Acyl-carrier protein (R10115, EC 2.3.1.179). Catalysed by 3-oxoacyl-[acyl-carrier-protein] synthase II: Saut_0568.
3. 3-Ketoglutaryl-[acp] methyl ester <=> 3-Hydroxyglutaryl-[acp] methyl ester. 3-Ketoglutaryl-[acp] methyl ester + NADPH + H+ <=> 3-Hydroxyglutaryl-[acp] methyl ester + NADP+ (R10116, EC 1.1.1.100). Catalysed by 3-oxoacyl-[acyl-carrier protein] reductase: Saut_0566.
4. 3-Hydroxyglutaryl-[acp] methyl ester <=> Enoylglutaryl-[acp] methyl ester. 3-Hydroxyglutaryl-[acp] methyl ester <=> Enoylglutaryl-[acp] methyl ester + H2O (R10117, EC 4.2.1.59). Catalysed by 3-hydroxyacyl-[acyl-carrier-protein] dehydratase: Saut_1474.
5. Enoylglutaryl-[acp] methyl ester <=> Glutaryl-[acp] methyl ester. Enoylglutaryl-[acp] methyl ester + NADPH + H+ <=> Glutaryl-[acp] methyl ester + NADP+ (R10118, EC 1.3.1.10). Catalysed by enoyl-[acyl-carrier protein] reductase I: Saut_0534.
6. Glutaryl-[acp] methyl ester <=> 3-Ketopimeloyl-[acp] methyl ester. Glutaryl-[acp] methyl ester + Malonyl-[acyl-carrier protein] <=> 3-Ketopimeloyl-[acp] methyl ester + CO2 + Acyl-carrier protein (R10119, EC 2.3.1.179). Catalysed by 3-oxoacyl-[acyl-carrier-protein] synthase II: Saut_0568.
7. 3-Ketopimeloyl-[acp] methyl ester <=> 3-Hydroxypimeloyl-[acp] methyl ester. 3-Ketopimeloyl-[acp] methyl ester + NADPH + H+ <=> 3-Hydroxypimeloyl-[acp] methyl ester + NADP+ (R10120, EC 1.1.1.100). Catalysed by 3-oxoacyl-[acyl-carrier protein] reductase: Saut_0566.
8. 3-Hydroxypimeloyl-[acp] methyl ester <=> Enoylpimeloyl-[acp] methyl ester. 3-Hydroxypimeloyl-[acp] methyl ester <=> Enoylpimeloyl-[acp] methyl ester + H2O (R10121, EC 4.2.1.59). Catalysed by 3-hydroxyacyl-[acyl-carrier-protein] dehydratase: Saut_1474.
9. Enoylpimeloyl-[acp] methyl ester <=> Pimeloyl-[acyl-carrier protein] methyl ester. Enoylpimeloyl-[acp] methyl ester + NADPH + H+ <=> Pimeloyl-[acyl-carrier protein] methyl ester + NADP+ (R10122, EC 1.3.1.10). Catalysed by enoyl-[acyl-carrier protein] reductase I: Saut_0534.
10. Pimeloyl-[acyl-carrier protein] methyl ester <=> Pimeloyl-[acyl-carrier protein]. Reaction R09725. No gene is listed for this step.

[Riboflavin biosynthesis, plants and bacteria, GTP => riboflavin/FMN/FAD (module M00125, partly present)]
1. GTP <=> 2,5-Diamino-6-(5-phospho-D-ribosylamino)pyrimidin-4(3H)-one. GTP + 4 H2O <=> Formate + 2,5-Diamino-6-(5-phospho-D-ribosylamino)pyrimidin-4(3H)-one + 2 Orthophosphate (R00425, EC 3.5.4.25). Catalysed by GTP cyclohydrolase II: Saut_0352; 3,4-dihydroxy 2-butanone 4-phosphate synthase / GTP cyclohydrolase II: GTP cyclohydrolase II (Saut_1031).
2. 2,5-Diamino-6-(5-phospho-D-ribosylamino)pyrimidin-4(3H)-one <=> 5-Amino-6-(5'-phosphoribosylamino)uracil. 2,5-Diamino-6-(5-phospho-D-ribosylamino)pyrimidin-4(3H)-one + H2O <=> 5-Amino-6-(5'-phosphoribosylamino)uracil + Ammonia (R03459, EC 3.5.4.26). Catalysed by diaminohydroxyphosphoribosylaminopyrimidine deaminase / 5-amino-6-(5-phosphoribosylamino)uracil reductase: Saut_0704.
3. 5-Amino-6-(5'-phosphoribosylamino)uracil <=> 5-Amino-6-(5'-phospho-D-ribitylamino)uracil. 5-Amino-6-(5'-phospho-D-ribitylamino)uracil + NADP+ <=> 5-Amino-6-(5'-phosphoribosylamino)uracil + NADPH + H+ (R03458, EC 1.1.1.193). Catalysed by diaminohydroxyphosphoribosylaminopyrimidine deaminase / 5-amino-6-(5-phosphoribosylamino)uracil reductase: Saut_0704.
4. 5-Amino-6-(5'-phospho-D-ribitylamino)uracil <=> 5-Amino-6-(1-D-ribitylamino)uracil. Reaction R07280. No gene is listed for this step.
5. New starting compound: D-Ribulose 5-phosphate <=> L-3,4-Dihydroxybutan-2-one 4-phosphate. D-Ribulose 5-phosphate <=> L-3,4-Dihydroxybutan-2-one 4-phosphate + Formate (R07281, EC 4.1.99.12). Catalysed by 3,4-dihydroxy 2-butanone 4-phosphate synthase / GTP cyclohydrolase II: GTP cyclohydrolase II.
6. 5-Amino-6-(1-D-ribitylamino)uracil + L-3,4-Dihydroxybutan-2-one 4-phosphate <=> 6,7-Dimethyl-8-(D-ribityl)lumazine. 5-Amino-6-(1-D-ribitylamino)uracil + L-3,4-Dihydroxybutan-2-one 4-phosphate <=> 6,7-Dimethyl-8-(D-ribityl)lumazine + 2 H2O + Orthophosphate (R04457, EC 2.5.1.78). Catalysed by 6,7-dimethyl-8-ribityllumazine synthase: Saut_0371.
7. 6,7-Dimethyl-8-(D-ribityl)lumazine <=> Riboflavin. 2 6,7-Dimethyl-8-(D-ribityl)lumazine <=> Riboflavin + 5-Amino-6-(1-D-ribitylamino)uracil (R00066, EC 2.5.1.9). Catalysed by riboflavin synthase: Saut_1933.
8. Riboflavin <=> FMN. ATP + Riboflavin <=> ADP + FMN (R00549, EC 2.7.1.26). Catalysed by riboflavin kinase / FMN adenylyltransferase: Saut_0886.
9. FMN <=> FAD. ATP + FMN <=> Diphosphate + FAD (R00161, EC 2.7.7.2). Catalysed by riboflavin kinase / FMN adenylyltransferase: Saut_0886.

[Glycolysis (Embden-Meyerhof pathway), glucose => pyruvate (module M00001, partly present)]
1. alpha-D-Glucose <=> alpha-D-Glucose 6-phosphate. Reaction R01786 or R02189 or R09085. No gene is listed for this step.
2. alpha-D-Glucose 6-phosphate <=> D-Fructose 6-phosphate (R13199, EC 5.3.1.9). Catalysed by glucose-6-phosphate isomerase: Saut_0480, Saut_1511.
3. D-Fructose 6-phosphate <=> D-Fructose 1,6-bisphosphate. ATP + D-Fructose 6-phosphate <=> ADP + D-Fructose 1,6-bisphosphate (R00756, EC 2.7.1.11). Catalysed by 6-phosphofructokinase 1: Saut_1597.
4. D-Fructose 1,6-bisphosphate <=> Glycerone phosphate + D-Glyceraldehyde 3-phosphate. Reaction R01068 (Saut_1689, Saut_0463), as in step 7 of module M00003.
5. Glycerone phosphate <=> D-Glyceraldehyde 3-phosphate. Reaction R01015 (Saut_0533), as in step 6 of module M00003.
6. D-Glyceraldehyde 3-phosphate <=> 3-Phospho-D-glyceroyl phosphate. Reaction R01061 (Saut_0469, Saut_0531), as in step 5 of module M00003.
7. 3-Phospho-D-glyceroyl phosphate <=> 3-Phospho-D-glycerate. Reaction R01512 (Saut_0532), as in step 4 of module M00003.
8. 3-Phospho-D-glycerate <=> 2-Phospho-D-glycerate. Reaction R01518 (Saut_0488, Saut_0565), as in step 3 of module M00003.
9. 2-Phospho-D-glycerate <=> Phosphoenolpyruvate. Reaction R00658 (Saut_0108), as in step 2 of module M00003.
10. Phosphoenolpyruvate <=> Pyruvate. Reaction R00200. No gene is listed for this step.

[Cobalamin biosynthesis, cobyrinate a,c-diamide => cobalamin (module M00122, partly present)]
1. Cob(II)yrinate a,c diamide <=> Adenosyl cobyrinate a,c diamide. Reaction R12184. No gene is listed for this step.
2. Adenosyl cobyrinate a,c diamide <=> Adenosyl cobyrinate hexaamide. Adenosyl cobyrinate a,c diamide + 4 L-Glutamine + 4 ATP + 4 H2O <=> Adenosyl cobyrinate hexaamide + 4 L-Glutamate + 4 Orthophosphate + 4 ADP (R05225, EC 6.3.5.10). Catalysed by adenosylcobyric acid synthase: Saut_0086.
3. Adenosyl cobyrinate hexaamide <=> Adenosyl cobinamide. ATP + Adenosyl cobyrinate hexaamide + (R)-1-Aminopropan-2-ol <=> ADP + Orthophosphate + Adenosyl cobinamide (R07302, EC 6.3.1.10). Catalysed by adenosylcobinamide-phosphate synthase: Saut_0085.
4. Adenosyl cobinamide <=> Adenosyl cobinamide phosphate. Adenosyl cobinamide + ATP <=> Adenosyl cobinamide phosphate + ADP (R05221, EC 2.7.1.156). Catalysed by adenosylcobinamide kinase / adenosylcobinamide-phosphate guanylyltransferase: Saut_0056. Alternatively: Adenosyl cobinamide + GTP <=> Adenosyl cobinamide phosphate + GDP (R06558, EC 2.7.1.156). Catalysed by adenosylcobinamide kinase / adenosylcobinamide-phosphate guanylyltransferase: Saut_0056.
Alternative to steps 3-4: Adenosyl cobyrinate hexaamide <=> Adenosyl cobinamide phosphate. Adenosyl cobyrinate hexaamide + D-1-Aminopropan-2-ol O-phosphate + ATP <=> Adenosyl cobinamide phosphate + ADP + Orthophosphate (R06529, EC 6.3.1.10). Catalysed by adenosylcobinamide-phosphate synthase: Saut_0085.
5. Adenosyl cobinamide phosphate <=> Adenosine-GDP-cobinamide. Adenosyl cobinamide phosphate + GTP <=> Adenosine-GDP-cobinamide + Diphosphate (R05222, EC 2.7.7.62). Catalysed by adenosylcobinamide kinase / adenosylcobinamide-phosphate guanylyltransferase: Saut_0056.
6. New starting compound: Dimethylbenzimidazole <=> N1-(5-Phospho-alpha-D-ribosyl)-5,6-dimethylbenzimidazole. Reaction R04148. No gene is listed for this step.
7. N1-(5-Phospho-alpha-D-ribosyl)-5,6-dimethylbenzimidazole <=> alpha-Ribazole. N1-(5-Phospho-alpha-D-ribosyl)-5,6-dimethylbenzimidazole + H2O <=> alpha-Ribazole + Orthophosphate (R04594, EC 3.1.3.73). Catalysed by alpha-ribazole phosphatase: Saut_0058.
8. Adenosine-GDP-cobinamide + alpha-Ribazole <=> Cobamide coenzyme. Cobamide coenzyme + GMP <=> Adenosine-GDP-cobinamide + alpha-Ribazole (R05223, EC 2.7.8.26). Catalysed by adenosylcobinamide-GDP ribazoletransferase: Saut_0057.

[C5 isoprenoid biosynthesis, non-mevalonate pathway (module M00096, partly present)]
1. D-Glyceraldehyde 3-phosphate + Pyruvate <=> 1-Deoxy-D-xylulose 5-phosphate. Pyruvate + D-Glyceraldehyde 3-phosphate <=> 1-Deoxy-D-xylulose 5-phosphate + CO2 (R05636, EC 2.2.1.7). Catalysed by 1-deoxy-D-xylulose-5-phosphate synthase: Saut_1644.
2. 1-Deoxy-D-xylulose 5-phosphate <=> 2-C-Methyl-D-erythritol 4-phosphate. 2-C-Methyl-D-erythritol 4-phosphate + NADP+ <=> 1-Deoxy-D-xylulose 5-phosphate + NADPH + H+ (R05688, EC 1.1.1.267). Catalysed by 1-deoxy-D-xylulose-5-phosphate reductoisomerase: Saut_0099.
3. 2-C-Methyl-D-erythritol 4-phosphate <=> 4-(Cytidine 5'-diphospho)-2-C-methyl-D-erythritol. 2-C-Methyl-D-erythritol 4-phosphate + CTP <=> 4-(Cytidine 5'-diphospho)-2-C-methyl-D-erythritol + Diphosphate (R05633, EC 2.7.7.60). Catalysed by 2-C-methyl-D-erythritol 4-phosphate cytidylyltransferase / 2-C-methyl-D-erythritol 2,4-cyclodiphosphate synthase: Saut_1525.
4. 4-(Cytidine 5'-diphospho)-2-C-methyl-D-erythritol <=> 2-Phospho-4-(cytidine 5'-diphospho)-2-C-methyl-D-erythritol. 4-(Cytidine 5'-diphospho)-2-C-methyl-D-erythritol + ATP <=> 2-Phospho-4-(cytidine 5'-diphospho)-2-C-methyl-D-erythritol + ADP (R05634, EC 2.7.1.148). Catalysed by 4-diphosphocytidyl-2-C-methyl-D-erythritol kinase: Saut_1768.
5. 2-Phospho-4-(cytidine 5'-diphospho)-2-C-methyl-D-erythritol <=> 2-C-Methyl-D-erythritol 2,4-cyclodiphosphate. 2-Phospho-4-(cytidine 5'-diphospho)-2-C-methyl-D-erythritol <=> 2-C-Methyl-D-erythritol 2,4-cyclodiphosphate + CMP (R05637, EC 4.6.1.12). Catalysed by 2-C-methyl-D-erythritol 4-phosphate cytidylyltransferase / 2-C-methyl-D-erythritol 2,4-cyclodiphosphate synthase: Saut_1525.
6. 2-C-Methyl-D-erythritol 2,4-cyclodiphosphate <=> 1-Hydroxy-2-methyl-2-butenyl 4-diphosphate. 2-C-Methyl-D-erythritol 2,4-cyclodiphosphate + 2 Reduced ferredoxin <=> 1-Hydroxy-2-methyl-2-butenyl 4-diphosphate + H2O + 2 Oxidized ferredoxin (R08689, EC 1.17.7.1). Catalysed by (E)-4-hydroxy-3-methylbut-2-enyl-diphosphate synthase: Saut_0342. Alternatively: 1-Hydroxy-2-methyl-2-butenyl 4-diphosphate + H2O + Oxidized flavodoxin <=> 2-C-Methyl-D-erythritol 2,4-cyclodiphosphate + Reduced flavodoxin (R10859, EC 1.17.7.3). Catalysed by (E)-4-hydroxy-3-methylbut-2-enyl-diphosphate synthase: Saut_0342.
7. 1-Hydroxy-2-methyl-2-butenyl 4-diphosphate <=> Isopentenyl diphosphate. 1-Hydroxy-2-methyl-2-butenyl 4-diphosphate + 2 Reduced ferredoxin + 2 H+ <=> Isopentenyl diphosphate + 2 Oxidized ferredoxin + H2O (R05884, EC 1.17.7.4). Catalysed by 4-hydroxy-3-methylbut-2-en-1-yl diphosphate reductase: Saut_0918.
8. Isopentenyl diphosphate <=> Dimethylallyl diphosphate. Reaction R01123. No gene is listed for this step.

[Siroheme biosynthesis, glutamyl-tRNA => siroheme (module M00846, partly present)]
1. L-Glutamyl-tRNA(Glu) <=> (S)-4-Amino-5-oxopentanoate. Reaction R04109 (Saut_0905), as in step 2 of module M00121.
2. (S)-4-Amino-5-oxopentanoate <=> 5-Aminolevulinate. Reaction R02272 (Saut_0133, Saut_1221), as in step 3 of module M00121.
3. 5-Aminolevulinate <=> Porphobilinogen. Reaction R00036 (Saut_0353), as in step 4 of module M00121.
4. Porphobilinogen <=> Hydroxymethylbilane. Reaction R00084 (Saut_0909), as in step 5 of module M00121.
5. Hydroxymethylbilane <=> Uroporphyrinogen III. Reaction R03165 (Saut_1785), as in step 6 of module M00121.
6. Uroporphyrinogen III <=> Precorrin 2. 2 S-Adenosyl-L-methionine + Uroporphyrinogen III <=> 2 S-Adenosyl-L-homocysteine + Precorrin 2 (R03194, EC 2.1.1.107). Catalysed by uroporphyrin-III C-methyltransferase: Saut_0835.
7. Precorrin 2 <=> Sirohydrochlorin. Precorrin 2 + NAD+ <=> Sirohydrochlorin + NADH + H+ (R03947, EC 1.3.1.76). Catalysed by precorrin-2 dehydrogenase: Saut_0826.
8. Sirohydrochlorin <=> Siroheme. Reaction R02864. No gene is listed for this step.

[De novo pyrimidine biosynthesis, glutamine (+ PRPP) => UMP (module M00051, partly present)]
1. L-Glutamine <=> Carbamoyl phosphate. 2 ATP + L-Glutamine + HCO3- + H2O <=> 2 ADP + Orthophosphate + L-Glutamate + Carbamoyl phosphate (R00575, EC 6.3.5.5). Catalysed by carbamoyl-phosphate synthase large subunit: Saut_1480; carbamoyl-phosphate synthase small subunit: Saut_1966.
2. Carbamoyl phosphate <=> N-Carbamoyl-L-aspartate. Carbamoyl phosphate + L-Aspartate <=> Orthophosphate + N-Carbamoyl-L-aspartate (R01397, EC 2.1.3.2). Catalysed by aspartate carbamoyltransferase catalytic subunit: Saut_1659.
3. N-Carbamoyl-L-aspartate <=> (S)-Dihydroorotate. (S)-Dihydroorotate + H2O <=> N-Carbamoyl-L-aspartate (R01993, EC 3.5.2.3). Catalysed by dihydroorotase: Saut_0649, Saut_1004.
4. (S)-Dihydroorotate <=> Orotate. (S)-Dihydroorotate + Quinone <=> Orotate + Hydroquinone (R01868, EC 1.3.5.2). Catalysed by dihydroorotate dehydrogenase: Saut_0932.
5. Orotate + 5-Phospho-alpha-D-ribose 1-diphosphate <=> Orotidine 5'-phosphate. Orotidine 5'-phosphate + Diphosphate <=> Orotate + 5-Phospho-alpha-D-ribose 1-diphosphate (R01870, EC 2.4.2.10). Catalysed by orotate phosphoribosyltransferase: Saut_2140.
6. Orotidine 5'-phosphate <=> UMP. Orotidine 5'-phosphate <=> UMP + CO2 (R00965, EC 4.1.1.23). Catalysed by orotidine-5'-phosphate decarboxylase: Saut_1470.

[Thiamine biosynthesis, prokaryotes, AIR (+ DXP/tyrosine) => TMP/TPP (module M00127, partly present)]
1. Sulfur-carrier protein <=> Adenylyl-[sulfur-carrier protein]. Reaction R07459. No gene is listed for this step.
2. Adenylyl-[sulfur-carrier protein] <=> Thiocarboxy-[sulfur-carrier protein]. [Enzyme]-S-sulfanylcysteine + Adenylyl-[sulfur-carrier protein] + Reduced acceptor <=> AMP + Thiocarboxy-[sulfur-carrier protein] + [Enzyme]-cysteine + Acceptor (R07461, EC 2.8.1.4). Catalysed by tRNA uracil 4-sulfurtransferase: Saut_1196.
3. New starting compound: L-Tyrosine <=> Iminoglycine. Reaction R10246. No gene is listed for this step.
4. 1-Deoxy-D-xylulose 5-phosphate + Iminoglycine + Thiocarboxy-[sulfur-carrier protein] <=> 2-[(2R,5Z)-2-Carboxy-4-methylthiazol-5(2H)-ylidene]ethyl phosphate. 1-Deoxy-D-xylulose 5-phosphate + Iminoglycine + Thiocarboxy-[sulfur-carrier protein] <=> 2-[(2R,5Z)-2-Carboxy-4-methylthiazol-5(2H)-ylidene]ethyl phosphate + Sulfur-carrier protein + 2 H2O (R10247, EC 2.8.1.10). Catalysed by thiazole synthase: Saut_0195.
5. 2-[(2R,5Z)-2-Carboxy-4-methylthiazol-5(2H)-ylidene]ethyl phosphate <=> 2-(2-Carboxy-4-methylthiazol-5-yl)ethyl phosphate. Reaction R09977. No gene is listed for this step.
6. New starting compound: Aminoimidazole ribotide <=> 4-Amino-2-methyl-5-(phosphooxymethyl)pyrimidine. Aminoimidazole ribotide + S-Adenosyl-L-methionine <=> 4-Amino-2-methyl-5-(phosphooxymethyl)pyrimidine + 5'-Deoxyadenosine + L-Methionine + Formate + CO (R03472, EC 4.1.99.17). Catalysed by phosphomethylpyrimidine synthase: Saut_1524.
7. 4-Amino-2-methyl-5-(phosphooxymethyl)pyrimidine <=> 4-Amino-5-hydroxymethyl-2-methylpyrimidine diphosphate. Reaction R04509. No gene is listed for this step.
8. 4-Amino-5-hydroxymethyl-2-methylpyrimidine diphosphate + 2-(2-Carboxy-4-methylthiazol-5-yl)ethyl phosphate <=> Thiamin monophosphate. 4-Amino-5-hydroxymethyl-2-methylpyrimidine diphosphate + 2-(2-Carboxy-4-methylthiazol-5-yl)ethyl phosphate <=> Thiamin monophosphate + Diphosphate + CO2 (R10712, EC 2.5.1.3). Catalysed by thiamine-phosphate pyrophosphorylase: Saut_1052, Saut_1347.
9. Thiamin monophosphate <=> Thiamin diphosphate. ATP + Thiamin monophosphate <=> ADP + Thiamin diphosphate (R00617, EC 2.7.4.16). Catalysed by thiamine-monophosphate kinase: Saut_1254.

[Pyrimidine deoxyribonucleotide biosynthesis, UDP => dTTP (module M00938, partly present)]
1. UDP <=> dUDP. Reaction R02018 (Saut_2157, Saut_0009), as in step 7 of module M00053.
2. dUDP <=> dUTP. Reaction R02331 (Saut_0512), as in step 8 of module M00053.
3. dUTP <=> dUMP. Reaction R02100. No gene is listed for this step.
4. dUMP <=> dTMP. 5,10-Methylenetetrahydrofolate + dUMP + NADPH + H+ <=> Tetrahydrofolate + dTMP + NADP+ (R06613, EC 2.1.1.148). Catalysed by thymidylate synthase (FAD): Saut_0012.
5. dTMP <=> dTDP. ATP + dTMP <=> ADP + dTDP (R02094, EC 2.7.4.9). Catalysed by dTMP kinase: Saut_1100.
6. dTDP <=> dTTP. ATP + dTDP <=> ADP + dTTP (R02093, EC 2.7.4.6). Catalysed by nucleoside-diphosphate kinase: Saut_0512.

[CMP-Pse5Ac7Ac biosynthesis, UDP-GlcNAc => CMP-Pse5Ac7Ac (module M01007, partly present)]
1. UDP-N-acetyl-alpha-D-glucosamine <=> UDP-2-acetamido-2,6-dideoxy-beta-L-arabino-hexos-4-ulose. UDP-N-acetyl-alpha-D-glucosamine <=> UDP-2-acetamido-2,6-dideoxy-beta-L-arabino-hexos-4-ulose + H2O (R09697, EC 4.2.1.115). Catalysed by UDP-N-acetylglucosamine 4,6-dehydratase: Saut_0143, Saut_1492.
2. UDP-2-acetamido-2,6-dideoxy-beta-L-arabino-hexos-4-ulose <=> UDP-4-amino-4,6-dideoxy-N-acetyl-beta-L-altrosamine. UDP-4-amino-4,6-dideoxy-N-acetyl-beta-L-altrosamine + 2-Oxoglutarate <=> UDP-2-acetamido-2,6-dideoxy-beta-L-arabino-hexos-4-ulose + L-Glutamate (R09825, EC 2.6.1.92). Catalysed by UDP-4-amino-4,6-dideoxy-L-N-acetyl-beta-L-altrosamine transaminase: Saut_0142.
3. UDP-4-amino-4,6-dideoxy-N-acetyl-beta-L-altrosamine <=> UDP-2,4-bis(acetamido)-2,4,6-trideoxy-beta-L-altropyranose. UDP-4-amino-4,6-dideoxy-N-acetyl-beta-L-altrosamine + Acetyl-CoA <=> UDP-2,4-bis(acetamido)-2,4,6-trideoxy-beta-L-altropyranose + CoA (R09842, EC 2.3.1.202). Catalysed by UDP-4-amino-4,6-dideoxy-N-acetyl-beta-L-altrosamine N-acetyltransferase: Saut_0137.
4. UDP-2,4-bis(acetamido)-2,4,6-trideoxy-beta-L-altropyranose <=> 2,4-Bis(acetamido)-2,4,6-trideoxy-beta-L-altropyranose. UDP-2,4-bis(acetamido)-2,4,6-trideoxy-beta-L-altropyranose + H2O <=> 2,4-Bis(acetamido)-2,4,6-trideoxy-beta-L-altropyranose + UDP (R09834, EC 3.6.1.57). Catalysed by UDP-2,4-diacetamido-2,4,6-trideoxy-beta-L-altropyranose hydrolase: Saut_0140.
5. 2,4-Bis(acetamido)-2,4,6-trideoxy-beta-L-altropyranose <=> Pseudaminic acid. 2,4-Bis(acetamido)-2,4,6-trideoxy-beta-L-altropyranose + Phosphoenolpyruvate + H2O <=> Pseudaminic acid + Orthophosphate (R09841, EC 2.5.1.97). Catalysed by pseudaminic acid synthase: Saut_0136.
6. Pseudaminic acid <=> CMP-pseudaminic acid. Reaction R09843. No gene is listed for this step.

[Fatty acid biosynthesis, initiation (module M00082, partly present)]
1. Acetyl-CoA <=> Malonyl-CoA. ATP + Acetyl-CoA + HCO3- <=> ADP + Orthophosphate + Malonyl-CoA (R00742, EC 6.4.1.2). Catalysed by acetyl-CoA carboxylase carboxyl transferase subunit alpha: Saut_0569; acetyl-CoA carboxylase carboxyl transferase subunit beta: Saut_1051.
2. Malonyl-CoA <=> Malonyl-[acyl-carrier protein]. Malonyl-CoA + Acyl-carrier protein <=> CoA + Malonyl-[acyl-carrier protein] (R01626, EC 2.3.1.39). Catalysed by [acyl-carrier-protein] S-malonyltransferase: Saut_0786.
3. From the substrate of step 1: Acetyl-CoA <=> Acetyl-[acyl-carrier protein]. Reaction R01624. No gene is listed for this step.
4. Acetyl-[acyl-carrier protein] + Malonyl-[acyl-carrier protein] <=> Acetoacetyl-[acp]. Reaction R04355 (Saut_0568), as in step 1 of module M00083.
Alternative to steps 3-4: Acetyl-CoA + Malonyl-[acyl-carrier protein] <=> Acetoacetyl-[acp]. Acetyl-CoA + Malonyl-[acyl-carrier protein] <=> Acetoacetyl-[acp] + CoA + CO2 (R10707, EC 2.3.1.180). Catalysed by 3-oxoacyl-[acyl-carrier-protein] synthase III: Saut_0516.

[Adenine ribonucleotide degradation, AMP => Urate (module M00958, partly present)]
1. AMP <=> IMP. Reaction R00181. No gene is listed for this step.
2. IMP <=> Inosine. IMP + H2O <=> Inosine + Orthophosphate (R01126, EC 3.1.3.5). Catalysed by 5'-nucleotidase: Saut_1187; 5'/3'-nucleotidase: 5'-nucleotidase (Saut_0612).
3. From the substrate of step 1: AMP <=> Adenosine. AMP + H2O <=> Adenosine + Orthophosphate (R00183, EC 3.1.3.5). Catalysed by 5'-nucleotidase: Saut_1187; 5'/3'-nucleotidase: 5'-nucleotidase.
4. Adenosine <=> Inosine. Adenosine + H2O <=> Inosine + Ammonia (R01560, EC 3.5.4.4). Catalysed by purine-nucleoside/S-methyl-5'-thioadenosine phosphorylase / adenosine deaminase: Saut_1641.
5. Inosine <=> Hypoxanthine. Inosine + Orthophosphate <=> Hypoxanthine + alpha-D-Ribose 1-phosphate (R01863, EC 2.4.2.1). Catalysed by purine-nucleoside/S-methyl-5'-thioadenosine phosphorylase / adenosine deaminase: Saut_1641; purine/pyrimidine-nucleoside phosphorylase: Saut_2164.
6. Hypoxanthine <=> Xanthine. Reaction R01768 or R01769. No gene is listed for this step.
7. Xanthine <=> Urate. Reaction R02103 or R02107. No gene is listed for this step.

[CDP-Abe biosynthesis, Glc-1P => CDP-Abe (module M01030, partly present)]
1. D-Glucose 1-phosphate <=> CDP-glucose. CTP + D-Glucose 1-phosphate <=> Diphosphate + CDP-glucose (R00956, EC 2.7.7.33). Catalysed by glucose-1-phosphate cytidylyltransferase: Saut_1505.
2. CDP-glucose <=> CDP-4-dehydro-6-deoxy-D-glucose. CDP-glucose <=> CDP-4-dehydro-6-deoxy-D-glucose + H2O (R02426, EC 4.2.1.45). Catalysed by CDP-glucose 4,6-dehydratase: Saut_1504.
3. CDP-4-dehydro-6-deoxy-D-glucose <=> CDP-4-dehydro-3,6-dideoxy-D-glucose. CDP-4-dehydro-3,6-dideoxy-D-glucose + NAD+ + H2O <=> CDP-4-dehydro-6-deoxy-D-glucose + NADH + H+ (R03391, EC 1.17.1.1). Catalysed by CDP-4-dehydro-6-deoxyglucose reductase, E1: Saut_1500, Saut_1506. Alternatively: CDP-4-dehydro-3,6-dideoxy-D-glucose + NADP+ + H2O <=> CDP-4-dehydro-6-deoxy-D-glucose + NADPH + H+ (R03392, EC 1.17.1.1). Catalysed by CDP-4-dehydro-6-deoxyglucose reductase, E1: Saut_1500, Saut_1506.
4. CDP-4-dehydro-3,6-dideoxy-D-glucose <=> CDP-abequose. Reaction R08711. No gene is listed for this step.

[Tyrosine biosynthesis, chorismate => HPP => tyrosine (module M00025, partly present)]
1. Chorismate <=> Prephenate (R01715, EC 5.4.99.5). Catalysed by chorismate mutase / prephenate dehydratase: chorismate mutase (Saut_1649).
2. Prephenate <=> 3-(4-Hydroxyphenyl)pyruvate. Prephenate + NAD+ <=> 3-(4-Hydroxyphenyl)pyruvate + CO2 + NADH + H+ (R01728, EC 1.3.1.12). Catalysed by prephenate dehydrogenase: Saut_0685.
3. 3-(4-Hydroxyphenyl)pyruvate <=> L-Tyrosine. L-Tyrosine + 2-Oxoglutarate <=> 3-(4-Hydroxyphenyl)pyruvate + L-Glutamate (R00734, EC 2.6.1.1, 2.6.1.9). Catalysed by aspartate aminotransferase: Saut_1095; histidinol-phosphate aminotransferase: Saut_1648.

[C1-unit interconversion, prokaryotes (module M00140, partly present)]
1. Tetrahydrofolate <=> 5,10-Methylenetetrahydrofolate. 5,10-Methylenetetrahydrofolate + Glycine + H2O <=> Tetrahydrofolate + L-Serine (R00945, EC 2.1.2.1). Catalysed by glycine hydroxymethyltransferase: Saut_1404.
2. 5,10-Methylenetetrahydrofolate <=> 5,10-Methenyltetrahydrofolate. 5,10-Methylenetetrahydrofolate + NADP+ <=> 5,10-Methenyltetrahydrofolate + NADPH (R01220, EC 1.5.1.5). Catalysed by methylenetetrahydrofolate dehydrogenase (NADP+) / methenyltetrahydrofolate cyclohydrolase: 5 (Saut_1226).
3. 5,10-Methenyltetrahydrofolate <=> 10-Formyltetrahydrofolate. 5,10-Methenyltetrahydrofolate + H2O <=> 10-Formyltetrahydrofolate + H+ (R01655, EC 3.5.4.9). Catalysed by methylenetetrahydrofolate dehydrogenase (NADP+) / methenyltetrahydrofolate cyclohydrolase: 5.
4. 10-Formyltetrahydrofolate <=> Tetrahydrofolate. Reaction R00943. No gene is listed for this step.

[Isoleucine biosynthesis, pyruvate => 2-oxobutanoate (module M00535, partly present)]
1. Pyruvate <=> (R)-2-Methylmalate. Reaction R07399. No gene is listed for this step.
2. (R)-2-Methylmalate <=> 2-Methylmaleate. (R)-2-Methylmalate <=> 2-Methylmaleate + H2O (R03896, EC 4.2.1.35). Catalysed by 3-isopropylmalate/(R)-2-methylmalate dehydratase large subunit: Saut_2088; 3-isopropylmalate/(R)-2-methylmalate dehydratase small subunit: Saut_1214.
3. 2-Methylmaleate <=> D-erythro-3-Methylmalate. 2-Methylmaleate + H2O <=> D-erythro-3-Methylmalate (R03898, EC 4.2.1.35). Catalysed by 3-isopropylmalate/(R)-2-methylmalate dehydratase large subunit: Saut_2088; 3-isopropylmalate/(R)-2-methylmalate dehydratase small subunit: Saut_1214.
4. D-erythro-3-Methylmalate <=> 2-Oxobutanoate. 2-Oxobutanoate + CO2 + NADH + H+ <=> D-erythro-3-Methylmalate + NAD+ (R00994, EC 1.1.1.85). Catalysed by 3-isopropylmalate dehydrogenase: Saut_1213.

[Glycogen biosynthesis, glucose-1P => glycogen/starch (module M00854, partly present)]
1. D-Glucose 1-phosphate <=> UDP-glucose. UTP + D-Glucose 1-phosphate <=> Diphosphate + UDP-glucose (R00289, EC 2.7.7.9). Catalysed by UTP--glucose-1-phosphate uridylyltransferase: Saut_1512.
2. UDP-glucose <=> Amylose. Reaction R00292. No gene is listed for this step.
3. From the substrate of step 1: D-Glucose 1-phosphate <=> ADP-glucose. Reaction R00948. No gene is listed for this step.
4. ADP-glucose <=> Amylose. ADP-glucose + Amylose <=> ADP + Amylose (R02421, EC 2.4.1.21). Catalysed by starch synthase: Saut_0476, Saut_0478.
5. Amylose <=> Starch (R02110, EC 2.4.1.18). Catalysed by 1,4-alpha-glucan branching enzyme: Saut_0479.

[Lipoic acid biosynthesis, plants and bacteria, octanoyl-ACP => dihydrolipoyl-E2/H (module M00881, partly present)]
1. Octanoyl-[acp] <=> [Lipoyl-carrier protein E2]-N6-octanoyl-L-lysine. Reaction R12427. No gene is listed for this step.
2. [Lipoyl-carrier protein E2]-N6-octanoyl-L-lysine <=> Enzyme N6-(dihydrolipoyl)lysine. [Lipoyl-carrier protein E2]-N6-octanoyl-L-lysine + [Fe-S] cluster scaffold protein carrying a [4Fe-4S]2+ cluster + 2 S-Adenosyl-L-methionine + 2 Reduced [2Fe-2S] ferredoxin + 8 H+ <=> Enzyme N6-(dihydrolipoyl)lysine + [Fe-S] cluster scaffold protein + 2 Hydrogen sulfide + 4 Fe2+ + 2 L-Methionine + 2 5'-Deoxyadenosine + 2 Oxidized [2Fe-2S] ferredoxin (R12423, EC 2.8.1.8). Catalysed by lipoyl synthase: Saut_0487.
3. From the substrate of step 1: Octanoyl-[acp] <=> [Glycine cleavage system H]-N6-octanoyl-L-lysine. Octanoyl-[acp] + Glycine cleavage system H <=> [Glycine cleavage system H]-N6-octanoyl-L-lysine + Acyl-carrier protein (R12428, EC 2.3.1.181). Catalysed by lipoyl(octanoyl) transferase: Saut_0555.
4. [Glycine cleavage system H]-N6-octanoyl-L-lysine <=> Dihydrolipoylprotein. [Glycine cleavage system H]-N6-octanoyl-L-lysine + [Fe-S] cluster scaffold protein carrying a [4Fe-4S]2+ cluster + 2 S-Adenosyl-L-methionine + 2 Reduced [2Fe-2S] ferredoxin + 8 H+ <=> Dihydrolipoylprotein + [Fe-S] cluster scaffold protein + 2 Hydrogen sulfide + 4 Fe2+ + 2 L-Methionine + 2 5'-Deoxyadenosine + 2 Oxidized [2Fe-2S] ferredoxin (R12424, EC 2.8.1.8). Catalysed by lipoyl synthase: Saut_0487.

[GDP-D-Rha4N biosynthesis, Fru-6P => GDP-D-Rha4N (module M01006, partly present)]
1. D-Fructose 6-phosphate <=> D-Mannose 6-phosphate. Reaction R00772. No gene is listed for this step.
2. D-Mannose 6-phosphate <=> D-Mannose 1-phosphate (R01818, EC 5.4.2.8). Catalysed by phosphomannomutase / phosphoglucomutase: Saut_0647; mannose-1-phosphate guanylyltransferase / phosphomannomutase: Saut_0472.
3. D-Mannose 1-phosphate <=> GDP-mannose. GTP + D-Mannose 1-phosphate <=> Diphosphate + GDP-mannose (R00885, EC 2.7.7.13). Catalysed by mannose-1-phosphate guanylyltransferase: Saut_1509; mannose-1-phosphate guanylyltransferase / phosphomannomutase: Saut_0472.
